AGORA 1.03 Yersinia pseudotuberculosis YPIII: Peptide metabolism
Organism: Yersinia pseudotuberculosis YPIII
18 reactions and 6 genes.

1. Hydrolysis of L-alanyl-L-aspartate (ALAASP1c)
   L-alanyl-L-aspartate + H2O <-> L-alanine + L-aspartate(1-)  (cytosol)
   Genes: (g.1842.peg.2930 or g.1842.peg.262) or g.1842.peg.3544 or g.1842.peg.2608 or g.1842.peg.2383 or g.1842.peg.83

2. Hydrolysis of L-alanyl-L-glutamine (ALAGLN1c)
   L-alanyl-L-glutamine + H2O <-> L-alanine + L-glutamine  (cytosol)
   Genes: (g.1842.peg.2930 or g.1842.peg.262) or g.1842.peg.3544 or g.1842.peg.2608 or g.1842.peg.2383 or g.1842.peg.83

3. Hydrolysis of L-alanyl-L-glutamate (ALAGLU1c)
   L-alanyl-L-glutamate + H2O <-> L-alanine + L-glutamate(1-)  (cytosol)
   Genes: (g.1842.peg.262 or g.1842.peg.2930) or g.1842.peg.3544 or g.1842.peg.2608 or g.1842.peg.2383 or g.1842.peg.83

4. Hydrolysis of L-alanylglycine (ALAGLY1c)
   L-alanylglycine + H2O <-> L-alanine + Glycine  (cytosol)
   Genes: (g.1842.peg.2930 or g.1842.peg.262) or g.1842.peg.3544 or g.1842.peg.2608 or g.1842.peg.2383 or g.1842.peg.83

5. Hydrolysis of L-alanyl-L-histidine (ALAHIS1c)
   L-alanyl-L-histidine + H2O <-> L-alanine + L-histidine  (cytosol)
   Genes: (g.1842.peg.2930 or g.1842.peg.262) or g.1842.peg.3544 or g.1842.peg.2608 or g.1842.peg.2383 or g.1842.peg.83

6. Hydrolysis of L-alanyl-L-leucine (ALALEU1c)
   L-alanyl-L-leucine + H2O <-> L-alanine + L-leucine  (cytosol)
   Genes: (g.1842.peg.262 or g.1842.peg.2930) or g.1842.peg.3544 or g.1842.peg.2608 or g.1842.peg.2383 or g.1842.peg.83

7. Hydrolysis of L-alanyl-L-threonine (ALATHR1c)
   L-alanyl-L-threonine + H2O <-> L-alanine + L-threonine  (cytosol)
   Genes: (g.1842.peg.2930 or g.1842.peg.262) or g.1842.peg.3544 or g.1842.peg.2608 or g.1842.peg.2383 or g.1842.peg.83

8. Hydrolysis of L-methionyl-L-alanine (METALA1c)
   H2O + L-methionyl-L-alanine <-> L-alanine + L-methionine  (cytosol)
   Genes: (g.1842.peg.262 or g.1842.peg.2930) or g.1842.peg.3544 or g.1842.peg.2608 or g.1842.peg.2383 or g.1842.peg.83

9. Hydrolysis of Glycyl-L-methionine (GLYMET1c)
   Glycyl-L-methionine + H2O <-> Glycine + L-methionine  (cytosol)
   Genes: (g.1842.peg.2930 or g.1842.peg.262) or g.1842.peg.3544 or g.1842.peg.2608 or g.1842.peg.2383 or g.1842.peg.83

10. Hydrolysis of Glycyl-L-asparagine (GLYASN1c)
   Glycyl-L-asparagine + H2O <-> L-asparagine + Glycine  (cytosol)
   Genes: (g.1842.peg.2930 or g.1842.peg.262) or g.1842.peg.3544 or g.1842.peg.2608 or g.1842.peg.2383 or g.1842.peg.83

11. Hydrolysis of Glycyl-L-aspartate (GLYASP1c)
   Glycyl-L-aspartate + H2O <-> L-aspartate(1-) + Glycine  (cytosol)
   Genes: (g.1842.peg.2930 or g.1842.peg.262) or g.1842.peg.3544 or g.1842.peg.2608 or g.1842.peg.2383 or g.1842.peg.83

12. Hydrolysis of Glycyl-L-glutamine (GLYGLN1c)
   Glycyl-L-glutamine + H2O <-> L-glutamine + Glycine  (cytosol)
   Genes: (g.1842.peg.262 or g.1842.peg.2930) or g.1842.peg.3544 or g.1842.peg.2608 or g.1842.peg.2383 or g.1842.peg.83

13. Hydrolysis of Glycyl-L-glutamate (GLYGLU1c)
   Glycyl-L-glutamate + H2O <-> L-glutamate(1-) + Glycine  (cytosol)
   Genes: (g.1842.peg.262 or g.1842.peg.2930) or g.1842.peg.3544 or g.1842.peg.2608 or g.1842.peg.2383 or g.1842.peg.83

14. Hydrolysis of Glycylleucine (GLYLEUHYDROc), EC 3.4.11.2
   Glycylleucine + H2O <-> Glycine + L-leucine  (cytosol)
   Genes: (g.1842.peg.2930 or g.1842.peg.262) or g.1842.peg.3544 or g.1842.peg.2608 or g.1842.peg.2383 or g.1842.peg.83

15. Hydrolysis of Glycylphenylalanine (GLYPHEHYc), EC 3.4.11.2, 3.4.13
   Glycylphenylalanine + H2O <-> Glycine + L-phenylalanine  (cytosol)
   Genes: (g.1842.peg.262 or g.1842.peg.2930) or g.1842.peg.3544 or g.1842.peg.2608 or g.1842.peg.2383 or g.1842.peg.83

16. Hydrolysis of Prolylglycine (GLYPROPRO1c), EC 3.4.13.18
   Glycylproline + H2O <-> Glycine + L-proline  (cytosol)
   Genes: (g.1842.peg.262 or g.1842.peg.2930) or g.1842.peg.3544 or g.1842.peg.2608 or g.1842.peg.2383 or g.1842.peg.83

17. Hydrolysis of Glycyl-L-tyrosine (GLYTYR1c)
   Glycyl-L-tyrosine + H2O <-> Glycine + L-tyrosine  (cytosol)
   Genes: (g.1842.peg.262 or g.1842.peg.2930) or g.1842.peg.3544 or g.1842.peg.2608 or g.1842.peg.2383 or g.1842.peg.83

18. Gly-Cys aminopeptidase (AMPTASEGC)
   Gly-Cys + H2O -> L-cysteine + Glycine  (cytosol)
   Genes: (g.1842.peg.2930 or g.1842.peg.262) or g.1842.peg.3544 or g.1842.peg.2608 or g.1842.peg.2383 or g.1842.peg.83